Aminosugar metabolism in Staphylococcus aureus M0210
Subsystem of AGORA2 Staphylococcus aureus M0210, a genome-scale metabolic model of Staphylococcus aureus M0210, version 2.01. It holds 13 reactions and 16 genes.

- N-acetylneuraminate -> N-acetyl-D-mannosamine + Pyruvate in the cytosol. N-Acetylneuraminate lyase (EC 4.1.3.3), encoded by B954_RS13715.
- N-acetyl-D-mannosamine + ATP -> N-acetyl-D-mannosamine 6-phosphate(2-) + ADP + H+ in the cytosol. N-Acetyl-D-Mannosamine Kinase (EC 2.7.1.60), encoded by B954_RS13720.
- N-acetyl-D-mannosamine 6-phosphate(2-) <-> N-acetyl-D-glucosamine 6-phosphate(2-) in the cytosol. N-acetylmannosamine 6-phosphate epimerase (EC 5.1.3.9), encoded by B954_RS13730.
- N-acetyl-D-glucosamine 6-phosphate(2-) + H2O -> Acetate + D-Glucosamine 6-phosphate in the cytosol. N-Acetylglucosamine-6-Phosphate Deacetylase (EC 3.5.1.25), encoded by B954_RS15590.
- D-Glucosamine 6-phosphate + H2O -> D-Fructose 6-phosphate + Ammonium in the cytosol. Glucosamine-6-Phosphate Deaminase (EC 3.5.99.6), encoded by B954_RS14940.
- D-Fructose 6-phosphate + L-glutamine -> D-Glucosamine 6-phosphate + L-glutamate in the cytosol. Glutamine-Fructose-6-Phosphate Transaminase (EC 2.6.1.16), encoded by 1224921.3.1062.peg.
- H2O + UDP-N-acetyl-alpha-D-glucosamine(2-) <-> N-acetyl-D-mannosamine + H+ + UDP in the cytosol. UDP-N-acetyl-D-glucosamine 2-epimerase (Hydrolysis) (EC 3.2.1.183, 5.1.3.14, 5.1.3.7), encoded by B954_RS12940 or B954_RS12985 or B954_RS09305.
- N-Acetyl-D-glucosamine 1-phosphate + H+ + UTP -> Diphosphate + UDP-N-acetyl-alpha-D-glucosamine(2-) in the cytosol. UDP-N-Acetylglucosamine Diphosphorylase (EC 2.7.7.23), encoded by 1224921.3.2072_5_4.peg.
- UDP-N-acetyl-alpha-D-glucosamine(2-) <-> UDP-N-acetyl-D-mannosamine in the cytosol. UDP-N-acetylglucosamine 2-epimerase (EC 5.1.3.14), encoded by B954_RS12985 or B954_RS12940 or B954_RS09305.
- UDP-N-acetyl-D-mannosamine + Undecaprenyl diphospho N-acetyl-glucosamine <-> N-Acetyl-beta-D-mannosaminyl-1,4-N-acetyl-D- glucosaminyldiphosphoundecaprenol + H+ + UDP in the cytosol. beta-1,4-N-acetylmannosaminyltransferase (EC 2.4.1.187), encoded by B954_RS15265.
- H2O + 2 NAD+ + UDP-N-acetyl-D-mannosamine -> 3 H+ + 2 NADH + UDP-N-acetyl-D-mannosaminouronate in the cytosol. UDP-N-acetyl-D-mannosamine oxidoreductase (EC 1.1.1.336), encoded by B954_RS12980.
- UDP-N-acetyl-alpha-D-glucosamine(2-) <-> UDP-N-acetyl-D-galactosamine(2-) in the cytosol. UDP-N-Acetylglucosamine 4-Epimerase (EC 5.1.3.7), encoded by B954_RS12975 or B954_RS12800.
- Phosphoenolpyruvate + UDP-N-acetyl-alpha-D-glucosamine(2-) <-> phosphate + UDP-N-acetyl-3-O-(1-carboxyvinyl)-D-glucosamine in the cytosol. UDP-N-acetylglucosamine 1-carboxyvinyltransferase (EC 2.5.1.7), encoded by B954_RS09250 or B954_RS09370.